One subsystem of C_beijerinckii_791 (DriesClose/Validation-PaRMMoSaHN), a genome-scale metabolic model of an organism or community that the file does not name: 4 reactions and 1 gene.

- H2O + alpha-Ribazole 5'-phosphate → Phosphate + alpha-Ribazole in the cytosol. alpha-ribazole 5-phosphate phosphatase (EC 3.1.3.73), no gene assigned.
- alpha-Ribazole + Adenosylcobinamide-GDP ⇌ H+ + GMP + Calomide in the cytosol. Adenosylcobalamin 5'-phosphate synthase (EC 2.7.8.26), encoded by HFBJIN_07080.
- Adenosylcobinamide-GDP + N1-(5-Phospho-alpha-D-ribosyl)-5-hydroxybenzimidazole → H+ + GMP + Coalpha-[alpha-(5-hydroxybenzimidazolyl)]-Cobeta-adenosylcobamide 5'-phosphate in the cytosol. adenosylcobinamide-GDP ribazoletransferase (EC 2.7.8.26), encoded by HFBJIN_07080.
- H2O + Coalpha-[alpha-(5-hydroxybenzimidazolyl)]-Cobeta-adenosylcobamide 5'-phosphate → Phosphate + Coalpha-[alpha-(5-hydroxybenzimidazolyl)]-Cobeta-adenosylcobamide in the cytosol. adenosylcobalamin/?-ribazole phosphatase (EC 3.1.3.73), no gene assigned.

Subsystem: 4-methylphenyl adenosylcobamide biosynthesis from adenosylcobinamide-GDP